# Cardiolipin Biosynthesis CL(16:1(9Z)/18:1(9Z)/14:0/18:1(9Z)) (SMP0672278)

Organism: Escherichia coli O6:H1 (strain CFT073 / ATCC 700928 / UPEC)
Category: Metabolite Pathway / Metabolic
Propagated by homology from SMP0641493

## Description
Phospholipids are membrane components in E. coli. The major phospholipids of E. coli are phosphatidylethanolamine, phosphatidylglycerol, and cardiolipin. All phospholipids contain sn-glycerol-3-phosphate esterified with fatty acids at the sn-1 and sn-2 positions. The reaction starts from a glycerone phosphate (dihydroxyacetone phosphate) produced in glycolysis. The glycerone phosphate is transformed into an sn-glycerol 3-phosphate (glycerol 3 phosphate) by NADPH-driven glycerol-3-phosphate dehydrogenase. sn-Glycerol 3-phosphate is transformed to a 1-acyl-sn-glycerol 3-phosphate (lysophosphatidic acid). This can be achieved by an sn-glycerol-3-phosphate acyltransferase that interacts either with a long-chain acyl-CoA or with an acyl-[acp]. The 1-acyl-sn-glycerol 3-phosphate is transformed into a 1,2-diacyl-sn-glycerol 3-phosphate (phosphatidic acid) through a 1-acylglycerol-3-phosphate O-acyltransferase. This compound is then converted into a CPD-diacylglycerol through a CTP phosphatidate cytididyltransferase. CPD-diacylglycerol can be transformed either into an L-1-phosphatidylserine or an L-1-phosphatidylglycerol-phosphate through a phosphatidylserine synthase or a phosphatidylglycerophosphate synthase, respectively. The L-1-phosphatidylserine transforms into L-1-phosphatidylethanolamine through a phosphatidylserine decarboxylase. On the other hand, L-1-phosphatidylglycerol-phosphate gets transformed into an L-1-phosphatidyl-glycerol through a phosphatidylglycerophosphatase. These 2 products combine to produce a cardiolipin and an ethanolamine. The L-1 phosphatidyl-glycerol can also interact with cardiolipin synthase resulting in a glycerol and a cardiolipin.

## References
PMID 8041620, PMID 9278503, PMID 16738553, PMID 10074094, PMID 6251087, PMID 6997313, PMID 1557036, PMID 2995358